A KEGG organism pathway
Organism: Pseudogemmobacter blasticus (Prokaryotes > Bacteria > Alphaproteobacteria > Pseudogemmobacter)
The steps and any description are KEGG's general ones. This genome's genes are matched to them by orthology.

## Reactions
Nitrogen => Ammonia. 16 ATP + Nitrogen + 8 Reduced ferredoxin + 8 H+ + 16 H2O <=> 16 Orthophosphate + 16 ADP + 8 Oxidized ferredoxin + 2 Ammonia + Hydrogen (R05185, EC 1.18.6.1). Catalysed by nitrogenase molybdenum-iron protein alpha chain: B6K69_06260; nitrogenase iron protein NifH: B6K69_06265; nitrogenase molybdenum-iron protein beta chain: B6K69_06255.
Nitrous oxide => Nitrogen. Nitrogen + 2 Ferricytochrome c + H2O <=> Nitrous oxide + 2 Ferrocytochrome c + 2 H+ (R02804, EC 1.7.2.4). Catalysed by nitrous-oxide reductase: B6K69_09445.

The pathway described above: Nitrogen cycle - Pseudogemmobacter blasticus
KEGG pathway rbl01310
Class: Pathway map

This map is essentially the same as map00910 Nitrogen metabolism, but an emphasis here is how chemical compounds are transformed as a biogeochemical cycle and how different microorganisms are involved in specific transformation processes represented by KEGG module M numbers. They include: nitrogen fixation of converting atmospheric nitrogen to ammonia by diazotrophs, such as Rhizobium and Klebsiella, nitrification or oxidation of ammonia to nitrite and nitrate by denitrifying bacteria, such as Nitrosospira, denitrification or reduction of nitrate ultimately to molecular nitrogen by denitrifying bacteria, such as Pseudomonas, dissimilatory nitrate reduction from nitrate to ammonia by many bacteria including Enterobacteria, and annamox or anaerobic ammonium oxidation for conversion of nitrite and ammonium ion directly to molecular nitrogen by certain Planctomycetota. In the nitrogen cycle, eukaryotes are involved only in the energy-consuming assimilatory nitrate reduction. More details of organism groups responsible for each transformation step can be viewed from Taxonomy mapping.

## Modules complete in this genome
Nitrogen fixation, nitrogen => ammonia (M00175)
